One subsystem of Leptolyngbya_sp.O-77 (paromita98/RECONSTRUCTION-OF-GENOME-SCALE-METABOLIC-MODEL), a genome-scale metabolic model of an organism or community that the file does not name: 3 reactions and 1 gene.

1. Farnesyl-diphosphate:farnesyl-diphosphate farnesyltransferase, EC 2.5.1.21
   2 Farnesyldiphosphate → PPi + H+ + Presqualene diphosphate  (cytosol)
   Genes: NZ_AP017367_1_635237_634314
   KEGG R00702; MetaNetX MNXR103264

2. presqualene-diphosphate diphosphate-lyase (reducing, squalene-forming), EC 2.5.1.21
   NADPH + Presqualene diphosphate → PPi + NADP + Supraene  (cytosol)
   Genes: NZ_AP017367_1_635237_634314
   KEGG R02872; MetaNetX MNXR104539

3. Squalene synthase, EC 2.5.1.21
   NADPH + 2 Farnesyldiphosphate → 2 PPi + H+ + NADP + Supraene  (cytosol)
   Genes: NZ_AP017367_1_635237_634314
   KEGG R06223; MetaNetX MNXR104529

Subsystem: epoxysqualene biosynthesis